Cardiolipin Biosynthesis CL(13:0/18:0/i-22:0/i-22:0) (SMP0269980)

Organism: Mus musculus
Category: Metabolite Pathway / Metabolic

Description:
Cardiolipin (CL) is an important component of the inner mitochondrial membrane where it constitutes about 20% of the total lipid composition. It is essential for the optimal function of numerous enzymes that are involved in mitochondrial energy metabolism (Wikipedia). Cardiolipin biosynthesis occurs mainly in the mitochondria, but there also exists an alternative synthesis route for CDP-diacylglycerol that takes place in the endoplasmic reticulum. This second route may supplement this pathway. All membrane-localized enzymes are coloured dark green in the image. First, dihydroxyacetone phosphate (or glycerone phosphate) from glycolysis is used by the cytosolic enzyme glycerol-3-phosphate dehydrogenase [NAD(+)] to synthesize sn-glycerol 3-phosphate. Second, the mitochondrial outer membrane enzyme glycerol-3-phosphate acyltransferase esterifies an acyl-group to the sn-1 position of sn-glycerol 3-phosphate to form 1-acyl-sn-glycerol 3-phosphate (lysophosphatidic acid or LPA). Third, the enzyme 1-acyl-sn-glycerol-3-phosphate acyltransferase converts LPA into phosphatidic acid (PA or 1,2-diacyl-sn-glycerol 3-phosphate) by esterifying an acyl-group to the sn-2 position of the glycerol backbone. PA is then transferred to the inner mitochondrial membrane to continue cardiolipin synthesis. Fourth, magnesium-dependent phosphatidate cytidylyltransferase catalyzes the conversion of PA into CDP-diacylglycerol. Fifth, CDP-diacylglycerol--glycerol-3-phosphate 3-phosphatidyltransferase synthesizes phosphatidylglycerophosphate (PGP). Sixth, phosphatidylglycerophosphatase and protein-tyrosine phosphatase dephosphorylates PGP to form phosphatidylglycerol (PG). Last, cardiolipin synthase catalyzes the synthesis of cardiolipin by transferring a phosphatidyl group from a second CDP-diacylglycerol to PG. It requires a divalent metal cation cofactor.

References:
PMID 3027100, PMID 3755721, PMID 3015943, PMID 1721057, PMID 16682971, PMID 16141072